Triacylglycerol Degradation TG(18:1(9Z)/18:0/18:3(6Z,9Z,12Z)) (SMP0012773, PW013636)

Organism: Arabidopsis thaliana
Category: Metabolite Pathway / Metabolic

Summary:
In higher plants, the primary seed storage reserve is triacylglycerol rather than carbohydrates. Thus, triacylglycerol degradation is an important pathway from which plants obtain energy for growth. First, triacylglycerol lipase, an enzyme localized to the oil body (storage vacuole) membrane, catalyzes the conversion of a triglyceride into a 1,2-diglyceride. Second, the predicted enzyme diglyceride lipase (coloured orange in the image) is theorized to catalyze the conversion of a 1,2-diglyceride iinto a 2-acylglycerol. Third, a 2-acylglycerol is spontaneously converted into a 1-monoglyceride. Fourth, acylhydrolase catalyzes the conversion of a 1-monoglyceride into glycerol. Fifth, glycerol kinase catalyzes the conversion of glycerol into glycerol 3-phosphate. Sixth, glycerol-3-phosphate dehydrogenase (coloured dark green in the image), localized to the mitochondrial inner membrane, catalyzes the conversion of glycerol 3-phosphate into glycerone phosphate.

Reactions and transport:
1. Water + TG(18:1(9Z)/18:0/18:3(6Z,9Z,12Z)) => DG(18:1(9Z)/18:0/0:0) + Gamma-Linolenic acid + Hydrogen Ion; catalyst: triacylglycerol lipase (SDP1); EC 3.1.1.3
2. DG(18:1(9Z)/18:0/0:0) + Water => Oleic acid + Hydrogen Ion + MG(0:0/18:0/0:0); catalyst: diglyceride lipase (?); EC 3.1.1.34/3.1.1.79
3. MG(0:0/18:0/0:0) => MG(18:0/0:0/0:0); spontaneous
4. Water + MG(18:0/0:0/0:0) => Glycerol + Stearic acid + Hydrogen Ion; catalyst: acylhydrolase (DSEL); EC 3.1.1.23
5. Glycerol + Adenosine triphosphate <=> Adenosine diphosphate + Hydrogen Ion + Glycerol 3-phosphate; catalyst: glycerol kinase (NHO1); EC 2.7.1.30
6. Transport: Glycerol 3-phosphate [Cytosol] => Glycerol 3-phosphate [Mitochondrial Inner Membrane]; transporter: glycerol 3-phosphate transporter (?)
7. Glycerol 3-phosphate + an electron-transfer quinone => Glycerone phosphate + electron-transfer quinol; catalyst: glycerol-3-phosphate dehydrogenase (SDP6); EC 1.1.5.3

Linked pathways:
diacylglycerol and triacylglycerol biosynthesis via TG(18:1(9Z)/18:0/18:3(6Z,9Z,12Z))

Proteins:
glycerol kinase (NHO1, Q9M8L4); acylhydrolase (DSEL, O49523); glycerol 3-phosphate transporter (?, Z0Z000); glycerol-3-phosphate dehydrogenase (SDP6, Q9SS48); diglyceride lipase (?, Z0Z000); triacylglycerol lipase (SDP1, Q9LZA6)

Metabolites:
Adenosine diphosphate; Adenosine triphosphate; DG(18:1(9Z)/18:0/0:0); Gamma-Linolenic acid; Glycerol; Glycerol 3-phosphate; Glycerone phosphate; Hydrogen Ion; MG(0:0/18:0/0:0); MG(18:0/0:0/0:0); Oleic acid; Stearic acid; TG(18:1(9Z)/18:0/18:3(6Z,9Z,12Z)); Water; an electron-transfer quinone; electron-transfer quinol

References:
PMID 22303259, PMID 21477884, PMID 14756771, PMID 12586344, PMID 11130712, PMID 27862469, PMID 11130713